SRR9222173.asm1 (Gibbons-Lab/2021_microbiome_course_data): Purine metabolism
Organism: an organism or community that the file does not name
9 reactions and 6 genes.
The model file names no subsystems; reactions are grouped by the subsystem or pathway that their identifiers have in BiGG, VMH, KEGG or MetaCyc, so a group may be only a fragment of its pathway.

1. DGTP:pyruvate 2-O-phosphotransferase, cytosol, EC 2.7.1.40
   DGDP + H+ + Phosphoenolpyruvate => DGTP + Pyruvate  (cytosol)
   Genes: k141_65_5

2. ANTDR
   ATP + Reduced FMN => DATP + FMN C17H19N4O9P + H2O  (cytosol)
   Genes: k141_48_508

3. AP3S
   ADP + ATP + 4 H+ => P1,P3-Bis(5-adenosyl) triphosphate + Diphosphate  (cytosol)
   Genes: k141_32_110

4. TPHAP
   H2O + P1,P3-Bis(5-adenosyl) triphosphate => ADP + AMP + 5 H+  (cytosol)

5. GDPDPKE
   ATP + GTP + 6 H+ => AMP + PppGpp  (cytosol)
   Genes: k141_76_190

6. PPGPPDPE
   H2O + PppGpp => GTP + 7 H+ + Diphosphate  (cytosol)
   Genes: k141_76_190

7. Nucleoside diphosphate kinase  ATPIDP, EC 2.7.4.6
   ATP + IDP <=> ADP + ITP  (cytosol)
   Genes: k141_26_160 or k141_77_498

8. RNTR2_2
   Reduced FMN + GTP => DGTP + FMN C17H19N4O9P + H2O  (cytosol)
   Genes: k141_48_508

9. DATP:pyruvate O2-phosphotransferase Purine metabolism EC:2.7.1.40
   DADP + H+ + Phosphoenolpyruvate => DATP + Pyruvate  (cytosol)
   Genes: k141_65_5

Genes: k141_65_5, k141_48_508, k141_32_110, k141_76_190, k141_26_160, k141_77_498